ecoli_k12-draft (kshitijtandon/fisabio-gapseq-workshop): hydrogen production III
Organism: an organism or community that the file does not name
5 reactions and 11 genes.

- 2 H+ + 2 Reducedferredoxin -> 2 Oxidizedferredoxin + H2 in the cytosol. hydrogen:ferredoxin oxidoreductase (EC 1.12.7.2), encoded by NP_416785.1 and (NP_416977.1 or NP_417203.1) and (NP_416978.4 or NP_417202.1) and (NP_416982.1 or NP_417201.1) and (NP_416984.1 or NP_417199.1) and NP_417200.1 and NP_417204.1. KEGG R00019; MetaNetX MNXR100757.
- 4 H+ [cytosol] + 2 Reducedferredoxin [cytosol] <-> 2 H+ [extracellular space] + 2 Oxidizedferredoxin [cytosol] + H2 [cytosol]. ferredoxin hydrogenase (chemiosmosis) (EC 1.12.7.2), encoded by NP_416785.1 and (NP_416977.1 or NP_417203.1) and (NP_416978.4 or NP_417202.1) and (NP_416982.1 or NP_417201.1) and (NP_416984.1 or NP_417199.1) and NP_417200.1 and NP_417204.1.
- 2 H+ [cytosol] + H2 [cytosol] + Ubiquinone-8 [cytosol] -> 2 H+ [extracellular space] + Ubiquinol-8 [cytosol]. hydrogenase (ubiquinone-8: 2 protons) (periplasm) (EC 1.12.7.2), encoded by NP_416785.1 and (NP_416977.1 or NP_417203.1) and (NP_416978.4 or NP_417202.1) and (NP_416982.1 or NP_417201.1) and (NP_416984.1 or NP_417199.1) and NP_417200.1 and NP_417204.1.
- 2 H+ [cytosol] + H2 [cytosol] + Menaquinone 8 [cytosol] -> 2 H+ [extracellular space] + Menaquinol 8 [cytosol]. Hydrogenase (menaquinone8: 2 protons) (periplasm) (EC 1.12.7.2), encoded by NP_416785.1 and (NP_416977.1 or NP_417203.1) and (NP_416978.4 or NP_417202.1) and (NP_416982.1 or NP_417201.1) and (NP_416984.1 or NP_417199.1) and NP_417200.1 and NP_417204.1.
- 2 H+ [cytosol] + H2 [cytosol] + 2-Demethylmenaquinone 8 [cytosol] -> 2 H+ [extracellular space] + 2-Demethylmenaquinol 8 [cytosol]. Hydrogenase (Demethylmenaquinone-8: 2 protons) (periplasm) (EC 1.12.7.2), encoded by NP_416785.1 and (NP_416977.1 or NP_417203.1) and (NP_416978.4 or NP_417202.1) and (NP_416982.1 or NP_417201.1) and (NP_416984.1 or NP_417199.1) and NP_417200.1 and NP_417204.1.